SRR9220644.asm1 (Gibbons-Lab/2021_microbiome_course_data): Aromatic Compound degradation
Organism: an organism or community that the file does not name
4 reactions and 2 genes.
The model file names no subsystems; reactions are grouped by the subsystem or pathway that their identifiers have in BiGG, VMH, KEGG or MetaCyc, so a group may be only a fragment of its pathway.

1. Benzylsuccinate synthase (BZSS), EC 4.1.99.11
   Fumarate + Toluene <=> Benzylsuccinate  (cytosol)
   Genes: k141_155_36
   Rhea 10416, 10417; KEGG R05598; MetaNetX MNXR96369

2. 2-[hydroxy(phenyl)methyl]-succinyl-CoA dehydrogenase (HMPSCD)
   (Hydroxymethylphenyl)succinyl-CoA + NAD+ <=> H+ + NADH + O-Succinylbenzoyl-CoA  (cytosol)
   Genes: k141_48_18
   MetaNetX MNXR100668

3. Benzoylsuccinyl-CoA thiolase (BSCT)
   CoA + 4 H+ + O-Succinylbenzoyl-CoA <=> Benzoyl-CoA + Succinyl-CoA  (cytosol)
   MetaNetX MNXR96324

4. Succinyl:benzoate CoA transferase (SUCBZT1)
   Benzoate + 4 H+ + Succinyl-CoA <=> Benzoyl-CoA + Succinate  (cytosol)
   MetaNetX MNXR104614